superpathway of chorismate metabolism in Yersinia pestis CO92
Subsystem of Yersinia pestis CO92_GCF_000009065.1.seed (wupeng1998/PEAR), a genome-scale metabolic model of Yersinia pestis CO92. It holds 7 reactions and 4 genes.
The model file names no subsystems; reactions are grouped by the subsystem or pathway that their identifiers have in BiGG, VMH, KEGG or MetaCyc, so a group may be only a fragment of its pathway.

reaction | equation | compartment | EC | gene rule | PMID
1,4-dihydroxy-2-naphthoate octaprenyltransferase | 1-4-Dihydroxy-2-naphthoate + Farnesylfarnesylgeraniol → CO2 + PPi + 2-Demethylmenaquinol 8 | cytosol | 2.5.1.74 | YPO_RS01550 | -
S-adenosylmethione:2-demthylmenaquinole methyltransferase (menaquinone 8) | S-Adenosyl-L-methionine + 2-Demethylmenaquinol 8 ⇌ S-Adenosyl-homocysteine + H+ + Menaquinol 8 | cytosol | 2.1.1.163 | ubiE | -
5-demethylubiquinone-8 methyltransferase | S-Adenosyl-L-methionine + 2-Octaprenyl-3-methyl-5-hydroxy-6-methoxy-1,4-benzoquinol ⇌ S-Adenosyl-homocysteine + H+ + Ubiquinol-8 | cytosol | 2.1.1.64 | ubiG | -
2-Octaprenyl-6-methoxy-benzoquinol methylase | S-Adenosyl-L-methionine + 2-Octaprenyl-6-methoxy-1,4-benzoquinol ⇌ S-Adenosyl-homocysteine + H+ + 2-Octaprenyl3-methyl-6-methoxy- 1,4-benzoquinol | cytosol | 2.1.1.201 | ubiE | -
2-octaprenyl-3-methyl-6-methoxy-1,4-benzoquinol hydroxylase | O2 + 2-Octaprenyl3-methyl-6-methoxy- 1,4-benzoquinol + A(H2) → H2O + 2-Octaprenyl-3-methyl-5-hydroxy-6-methoxy-1,4-benzoquinone + an oxidized electron carrier | cytosol | 1.14.-.-, 1.14.99.60 | - | -
GTP 7,8-8,9-dihydrolase | H2O + GTP → Formate + H+ + 7,8-Dihydroneopterin 3'-triphosphate | cytosol | 3.5.4.16 | folE | -
2-OCTAPRENYL-6-METHOXYPHENOL-HYDROX-RXN | NADPH + O2 + H+ + 2-Octaprenyl-6-methoxyphenol → H2O + NADP + 2-Octaprenyl-6-methoxy-1,4-benzoquinol | cytosol | 1.14.13.- | - | -